Pathway: Glycolysis / Gluconeogenesis - Helicobacter pylori SNT49
KEGG pathway hen00010
Organism: Helicobacter pylori SNT49 (Prokaryotes > Bacteria > Campylobacterota > Helicobacter)
Genes are placed on KEGG's reference pathway by orthology. The organism may not use every step.
Class: Metabolism > Carbohydrate metabolism

Glycolysis is the process of converting glucose into pyruvate and generating small amounts of ATP (energy) and NADH (reducing power). It is a central pathway that produces important precursor metabolites: six-carbon compounds of glucose-6P and fructose-6P and three-carbon compounds of glycerone-P, glyceraldehyde-3P, glycerate-3P, phosphoenolpyruvate, and pyruvate. Acetyl-CoA, another important precursor metabolite, is produced by oxidative decarboxylation of pyruvate. When the enzyme genes of this pathway are examined in completely sequenced genomes, the reaction steps of three-carbon compounds from glycerone-P to pyruvate form a conserved core module, which is found in almost all organisms and which sometimes contains operon structures in bacterial genomes. Gluconeogenesis is a synthesis pathway of glucose from noncarbohydrate precursors. It is essentially a reversal of glycolysis with minor variations of alternative paths.

Glycolysis (Embden-Meyerhof pathway), glucose => pyruvate (module M00001, partly present):
1) alpha-D-Glucose => alpha-D-Glucose 6-phosphate. ATP + alpha-D-Glucose <=> ADP + alpha-D-Glucose 6-phosphate (R01786, EC 2.7.1.2). Catalysed by glucokinase: glk (HPSNT_05470).
2) alpha-D-Glucose 6-phosphate <=> D-Fructose 6-phosphate (R13199, EC 5.3.1.9). Catalysed by glucose-6-phosphate isomerase: pgi (HPSNT_05820).
3) D-Fructose 6-phosphate => D-Fructose 1,6-bisphosphate. Reaction R00756 or R05805. No gene is listed for this step.
4) D-Fructose 1,6-bisphosphate <=> Glycerone phosphate + D-Glyceraldehyde 3-phosphate (R01068, EC 4.1.2.13). Catalysed by fructose-bisphosphate aldolase, class II: HPSNT_01040.
5) Glycerone phosphate <=> D-Glyceraldehyde 3-phosphate. D-Glyceraldehyde 3-phosphate <=> Glycerone phosphate (R01015, EC 5.3.1.1). Catalysed by triosephosphate isomerase (TIM): tpiA (HPSNT_01150).
6) D-Glyceraldehyde 3-phosphate <=> 3-Phospho-D-glyceroyl phosphate. D-Glyceraldehyde 3-phosphate + Orthophosphate + NAD+ <=> 3-Phospho-D-glyceroyl phosphate + NADH + H+ (R01061, EC 1.2.1.12). Catalysed by glyceraldehyde 3-phosphate dehydrogenase (phosphorylating): HPSNT_04780, HPSNT_06750.
7) 3-Phospho-D-glyceroyl phosphate <=> 3-Phospho-D-glycerate. ATP + 3-Phospho-D-glycerate <=> ADP + 3-Phospho-D-glyceroyl phosphate (R01512, EC 2.7.2.3). Catalysed by phosphoglycerate kinase: pgk (HPSNT_06745).
8) 3-Phospho-D-glycerate <=> 2-Phospho-D-glycerate. 2-Phospho-D-glycerate <=> 3-Phospho-D-glycerate (R01518, EC 5.4.2.12). Catalysed by 2,3-bisphosphoglycerate-independent phosphoglycerate mutase: HPSNT_05025.
9) 2-Phospho-D-glycerate <=> Phosphoenolpyruvate. 2-Phospho-D-glycerate <=> Phosphoenolpyruvate + H2O (R00658, EC 4.2.1.11). Catalysed by enolase 1/2/3: eno (HPSNT_00935).
10) Phosphoenolpyruvate => Pyruvate. Reaction R00200. No gene is listed for this step.

Further reactions:
- D-Fructose 1,6-bisphosphate => D-Fructose 6-phosphate. D-Fructose 1,6-bisphosphate + H2O <=> D-Fructose 6-phosphate + Orthophosphate (R00762, EC 3.1.3.11). Catalysed by fructose-1,6-bisphosphatase I: HPSNT_07700.
- Pyruvate <=> Acetyl-CoA. 2 Reduced ferredoxin + Acetyl-CoA + CO2 + 2 H+ <=> 2 Oxidized ferredoxin + Pyruvate + CoA (R01196, EC 1.2.7.1, 1.2.7.11). Catalysed by pyruvate ferredoxin oxidoreductase alpha subunit: porA (HPSNT_05510); pyruvate ferredoxin oxidoreductase beta subunit: HPSNT_05515; pyruvate ferredoxin oxidoreductase delta subunit: porD (HPSNT_05505); pyruvate ferredoxin oxidoreductase gamma subunit: HPSNT_05500; 2-oxoglutarate/2-oxoacid ferredoxin oxidoreductase subunit alpha: oorA (HPSNT_03030); 2-oxoglutarate/2-oxoacid ferredoxin oxidoreductase subunit beta: oorB (HPSNT_03035).
- beta-D-Glucose => beta-D-Glucose 6-phosphate. ATP + beta-D-Glucose <=> ADP + beta-D-Glucose 6-phosphate (R01600, EC 2.7.1.2). Catalysed by glucokinase: glk.
- alpha-D-Glucose 6-phosphate <=> beta-D-Glucose 6-phosphate (R02739, EC 5.3.1.9). Catalysed by glucose-6-phosphate isomerase: pgi.
- alpha-D-Glucose 6-phosphate <=> beta-D-Fructose 6-phosphate (R02740, EC 5.3.1.9). Catalysed by glucose-6-phosphate isomerase: pgi.
- Pyruvate <=> Phosphoenolpyruvate. ATP + Pyruvate + H2O <=> AMP + Phosphoenolpyruvate + Orthophosphate (R00199, EC 2.7.9.2). Catalysed by pyruvate, water dikinase: HPSNT_00770.
- Acetate => Acetyl-CoA. ATP + Acetate + CoA <=> AMP + Diphosphate + Acetyl-CoA (R00235, EC 6.2.1.1). Catalysed by acetyl-CoA synthetase: HPSNT_02160.
- Ethanol <=> Acetaldehyde. Ethanol + NADP+ <=> Acetaldehyde + NADPH + H+ (R00746, EC 1.1.1.2). Catalysed by alcohol dehydrogenase (NADP+): HPSNT_05475.
- D-Glucose 1-phosphate <=> alpha-D-Glucose 6-phosphate (R00959, EC 5.4.2.2). Catalysed by phosphomannomutase / phosphoglucomutase: HPSNT_06405.

Modules complete in this genome:
- Pyruvate oxidation, pyruvate => acetyl-CoA (M00307)
